# Glycerophospholipid metabolism - Haemophilus influenzae F3031 (nontypeable)
KEGG pathway hif00564
Organism: Haemophilus influenzae F3031 (nontypeable) (Prokaryotes > Bacteria > other Gammaproteobacteria > Haemophilus)
Genes are placed on KEGG's reference pathway by orthology. The organism may not use every step.
Class: Metabolism > Lipid metabolism

Phosphatidylethanolamine (PE) biosynthesis, PA => PS => PE (module M00093, complete in this genome):
1) Phosphatidate => CDP-diacylglycerol. CTP + Phosphatidate <=> Diphosphate + CDP-diacylglycerol (R01799, EC 2.7.7.41). Catalysed by phosphatidate cytidylyltransferase: HIBPF_13920.
2) CDP-diacylglycerol => Phosphatidylserine. CDP-diacylglycerol + L-Serine <=> CMP + Phosphatidylserine (R01800, EC 2.7.8.8). Catalysed by CDP-diacylglycerol---serine O-phosphatidyltransferase: HIBPF_19070.
3) Phosphatidylserine => Phosphatidylethanolamine. Phosphatidylserine <=> Phosphatidylethanolamine + CO2 (R02055, EC 4.1.1.65). Catalysed by phosphatidylserine decarboxylase: HIBPF_19840.

Further reactions:
* 1,2-Diacyl-sn-glycerol => Phosphatidate. ATP + 1,2-Diacyl-sn-glycerol <=> ADP + Phosphatidate (R02240, EC 2.7.1.107). Catalysed by diacylglycerol kinase (ATP): HIBPF_02850.
* sn-Glycero-3-phosphocholine => sn-Glycerol 3-phosphate + Choline. sn-Glycero-3-phosphocholine + H2O <=> Choline + sn-Glycerol 3-phosphate (R01030, EC 3.1.4.46). Catalysed by glycerophosphoryl diester phosphodiesterase: HIBPF_16960.
* sn-Glycerol 3-phosphate <=> Glycerone phosphate. sn-Glycerol 3-phosphate + NAD+ <=> Glycerone phosphate + NADH + H+ (R00842, EC 1.1.1.94). Catalysed by glycerol-3-phosphate dehydrogenase (NAD(P)+): HIBPF_16050.
* 1-Acyl-sn-glycerol 3-phosphate => Phosphatidate. Phosphatidate + CoA <=> 1-Acyl-sn-glycerol 3-phosphate + Acyl-CoA (R02241, EC 2.3.1.51). Catalysed by 1-acyl-sn-glycerol-3-phosphate acyltransferase: HIBPF_15750.
* sn-Glycerol 3-phosphate <=> Glycerone phosphate. sn-Glycerol 3-phosphate + NADP+ <=> Glycerone phosphate + NADPH + H+ (R00844, EC 1.1.1.94). Catalysed by glycerol-3-phosphate dehydrogenase (NAD(P)+): HIBPF_16050.
* sn-Glycerol 3-phosphate <=> Glycerone phosphate. sn-Glycerol 3-phosphate + FAD <=> Glycerone phosphate + FADH2 (R00848, EC 1.1.5.3). Catalysed by glycerol-3-phosphate dehydrogenase: HIBPF_16990; glycerol-3-phosphate dehydrogenase subunit B: HIBPF_17000; glycerol-3-phosphate dehydrogenase subunit C: HIBPF_17010.
* sn-Glycerol 3-phosphate => 1-Acyl-sn-glycerol 3-phosphate. sn-Glycerol 3-phosphate + Acyl-CoA <=> 1-Acyl-sn-glycerol 3-phosphate + CoA (R00851, EC 2.3.1.15). Catalysed by glycerol-3-phosphate O-acyltransferase: HIBPF_15610.
* sn-Glycerol 3-phosphate => 1-Acyl-sn-glycerol 3-phosphate. Acyl phosphate + sn-Glycerol 3-phosphate <=> 1-Acyl-sn-glycerol 3-phosphate + Orthophosphate (R12241, EC 2.3.1.275). Catalysed by acyl phosphate:glycerol-3-phosphate acyltransferase: HIBPF_02100.
* sn-Glycero-3-phosphoethanolamine => Ethanolamine + sn-Glycerol 3-phosphate. sn-Glycero-3-phosphoethanolamine + H2O <=> Ethanolamine + sn-Glycerol 3-phosphate (R01470, EC 3.1.4.46). Catalysed by glycerophosphoryl diester phosphodiesterase: HIBPF_16960.
* CDP-diacylglycerol => Phosphatidylglycerophosphate. CDP-diacylglycerol + sn-Glycerol 3-phosphate <=> CMP + Phosphatidylglycerophosphate (R01801, EC 2.7.8.5). Catalysed by CDP-diacylglycerol---glycerol-3-phosphate 3-phosphatidyltransferase: HIBPF_04420.
* Phosphatidylglycerophosphate => Phosphatidylglycerol. Phosphatidylglycerophosphate + H2O <=> Phosphatidylglycerol + Orthophosphate (R02029, EC 3.1.3.27). Catalysed by phosphatidylglycerophosphatase A: HIBPF_08450; phosphatidylglycerophosphatase B: HIBPF_20420.

Other genes on the map:
* HIBPF_16360: lysophospholipase L(2) [K01048; EC 3.1.1.5]

Modules complete in this genome:
* Phosphatidylethanolamine (PE) biosynthesis, PA => PS => PE (M00093)
